One subsystem of SRR9275152.asm1 (Gibbons-Lab/2021_microbiome_course_data), a genome-scale metabolic model of an organism or community that the file does not name: 22 reactions and 20 genes.
The model file names no subsystems; reactions are grouped by the subsystem or pathway that their identifiers have in BiGG, VMH, KEGG or MetaCyc, so a group may be only a fragment of its pathway.

- (S)-3-Hydroxyisobutyryl-CoA + H2O -> 3-Hydroxy-2-methylpropanoate + Coenzyme A + H+ in the cytosol. 3-hydroxyisobutyryl-CoA hydrolase (EC 3.1.2.4), no gene assigned. MetaNetX MNXR137943.
- H+ + 2 Pyruvate -> (S)-2-Acetolactate + CO2 in the cytosol. Acetolactate synthase (EC 2.2.1.6), encoded by k141_122_23 or k141_149_1 or k141_26_22 or k141_5_48 or (k141_122_23 and k141_149_1). Rhea 25249, 25250; KEGG R00226; MetaNetX MNXR95271.
- (R)-2,3-Dihydroxy-3-methylbutanoate + Nicotinamide adenine dinucleotide phosphate <-> (S)-2-Acetolactate + H+ + Nicotinamide adenine dinucleotide phosphate - reduced in the cytosol. Ketol-acid reductoisomerase (2,3-dihydroxy-3-methylbutanoate) (EC 1.1.1.383, 1.1.1.86), encoded by k141_155_4. Rhea 22068, 22069; KEGG R04439; MetaNetX MNXR97523.
- 2 Isobutyryl-CoA + O2 -> 2 2-Methylprop-2-enoyl-CoA + 2 H2O in the cytosol. Acyl CoA dehydrogenase  isobutyryl CoA (EC 1.3.99.2), no gene assigned. MetaNetX MNXR95362.
- (R)-2,3-Dihydroxy-3-methylbutanoate -> 3-Methyl-2-oxobutanoate + H2O in the cytosol. Dihydroxy-acid dehydratase (2,3-dihydroxy-3-methylbutanoate) (EC 4.2.1.9), encoded by k141_149_2. Rhea 24809, 24810; KEGG R04441; MetaNetX MNXR97358.
- 3-Methyl-2-oxobutanoate + Acetyl-CoA + H2O -> 3-Carboxy-3-hydroxy-4-methylpentanoate + Coenzyme A + H+ in the cytosol. 2-isopropylmalate synthase (EC 2.3.3.13), encoded by k141_70_1 or k141_70_4. Rhea 21524, 21525; KEGG R01213; MetaNetX MNXR100879.
- 2-Isopropylmaleate + H2O <-> 3-Carboxy-3-hydroxy-4-methylpentanoate in the cytosol. 2-isopropylmalate hydratase (EC 4.2.1.33), encoded by k141_70_2 or k141_70_3 or (k141_70_2 and k141_70_3). Rhea 16293, 16294; KEGG R03968; MetaNetX MNXR100826.
- 2-Oxoglutarate + L-Valine <-> 3-Methyl-2-oxobutanoate + L-Glutamate in the cytosol. Valine transaminase (EC 2.6.1.42, 2.6.1.6), encoded by k141_71_13 or k141_89_40. Rhea 24813, 24814; KEGG R01214; MetaNetX MNXR96230.
- 2-Oxoglutarate + L-Isoleucine <-> (S)-3-Methyl-2-oxopentanoate + L-Glutamate in the cytosol. Isoleucine transaminase (EC 2.6.1.42), encoded by k141_89_40. Rhea 24801, 24802; KEGG R02199; MetaNetX MNXR96228.
- 2-Oxoglutarate + L-Leucine <-> 4-Methyl-2-oxopentanoate + L-Glutamate in the cytosol. Leucine transaminase (EC 2.6.1.42, 2.6.1.6, 2.6.1.67), encoded by k141_89_40. Rhea 18321, 18322; KEGG R01090; MetaNetX MNXR96229.
- 2 methylbutyraldehyde + Nicotinamide adenine dinucleotide - reduced <-> H+ + Isobutanol + Nicotinamide adenine dinucleotide in the cytosol. IBHH, encoded by k141_102_78 or k141_126_26.
- 3-Carboxy-2-hydroxy-4-methylpentanoate + Nicotinamide adenine dinucleotide -> 3-Carboxy-4-methyl-2-oxopentanoate + H+ + Nicotinamide adenine dinucleotide - reduced in the cytosol. 3-isopropylmalate dehydrogenase (EC 1.1.1.85), encoded by k141_70_5 or k141_99_34. Rhea 10892, 10893; KEGG R04426; MetaNetX MNXR100878.
- 3-Carboxy-4-methyl-2-oxopentanoate + H+ -> 4-Methyl-2-oxopentanoate + CO2 in the cytosol. 2-Oxo-4-methyl-3-carboxypentanoate decarboxylation (EC 1.1.1.85), encoded by k141_70_5 or k141_99_34 (can also be spontaneous). Rhea 25078, 25079; KEGG R01652; MetaNetX MNXR102180.
- 3-Carboxy-2-hydroxy-4-methylpentanoate <-> 2-Isopropylmaleate + H2O in the cytosol. 3-isopropylmalate dehydratase (EC 4.2.1.33), encoded by k141_70_2 or k141_70_3 or (k141_70_2 and k141_70_3). Rhea 10676, 10677; KEGG R04001; MetaNetX MNXR100827.
- 3-Methylbutanoic acid + ATP + Coenzyme A -> AMP + Isovaleryl-CoA + Diphosphate in the cytosol. Isovaleryl CoA synthetase, encoded by k141_69_93.
- Flavin adenine dinucleotide oxidized + 2-methylbutanoyl-CoA -> Trans-2-Methylbut-2-enoyl-CoA + Flavin adenine dinucleotide reduced + 4 H+ in the cytosol. MB2CFO, encoded by k141_41_14.
- 2-Methyl-3-oxopropanoate + Coenzyme A + Nicotinamide adenine dinucleotide -> CO2 + Nicotinamide adenine dinucleotide - reduced + Propanoyl-CoA in the cytosol. Methylmalonate semialdehyde dehydrogenase (EC 1.2.1.27), encoded by k141_91_40. KEGG R00922; MetaNetX MNXR101662.
- L-Threonine -> 2-Oxobutanoate + Ammonium in the cytosol. L-threonine deaminase (EC 4.3.1.19), encoded by k141_149_1 or k141_26_43 or k141_5_48. Rhea 22108, 22109; KEGG R00996; MetaNetX MNXR104714.
- 2-Oxobutanoate + H+ + Pyruvate -> (S)-2-Aceto-2-hydroxybutanoate + CO2 in the cytosol. 2-aceto-2-hydroxybutanoate synthase (EC 2.2.1.6), encoded by k141_122_23 or k141_149_1 or k141_26_22 or (k141_122_23 and k141_149_1). Rhea 27654, 27655; KEGG R08648; MetaNetX MNXR95260.
- (S)-2-Aceto-2-hydroxybutanoate + H+ + Nicotinamide adenine dinucleotide phosphate - reduced <-> (R)-2,3-Dihydroxy-3-methylpentanoate + Nicotinamide adenine dinucleotide phosphate in the cytosol. Ketol-acid reductoisomerase (2-Acetolactate) (EC 1.1.1.86), encoded by k141_155_4. Rhea 13493, 13494; MetaNetX MNXR100902.
- (R)-2,3-Dihydroxy-3-methylpentanoate -> (S)-3-Methyl-2-oxopentanoate + H2O in the cytosol. Dihydroxy-acid dehydratase (2,3-dihydroxy-3-methylpentanoate) (EC 4.2.1.9), encoded by k141_149_2. Rhea 27694, 27695; KEGG R05070; MetaNetX MNXR97359.
- 2-Oxobutanoate + Hydroxy ethyl Thiamin diphosphate -> (S)-2-Aceto-2-hydroxybutanoate + Thiamine diphosphate in the cytosol. Isoleucine biosynthesi step i, encoded by k141_149_1. MetaNetX MNXR105294.

Genes: k141_122_23, k141_149_1, k141_26_22, k141_5_48, k141_149_2, k141_102_78, k141_126_26, k141_89_40, k141_70_5, k141_99_34, k141_70_2, k141_70_3, k141_70_1, k141_70_4, k141_69_93, k141_155_4, k141_41_14, k141_91_40, k141_26_43, k141_71_13

Subsystem: Valine, leucine, and isoleucine metabolism